Cardiolipin Biosynthesis CL(i-12:0/i-19:0/a-25:0/a-21:0) (SMP0053418, PW054326)

Organism: Homo sapiens
Category: Disease

Description:
Cardiolipin (CL) is an important component of the inner mitochondrial membrane where it constitutes about 20% of the total lipid composition. It is essential for the optimal function of numerous enzymes that are involved in mitochondrial energy metabolism. (Wikipedia) Cardiolipin biosynthesis occurs mainly in the mitochondria, but there also exists an alternative synthesis route for CDP-diacylglycerol that takes place in the endoplasmic reticulum. This second route may supplement this pathway. All membrane-localized enzymes are coloured dark green in the image. First, dihydroxyacetone phosphate (or glycerone phosphate) from glycolysis is used by the cytosolic enzyme glycerol-3-phosphate dehydrogenase [NAD(+)] to synthesize sn-glycerol 3-phosphate. Second, the mitochondrial outer membrane enzyme glycerol-3-phosphate acyltransferase esterifies an acyl-group to the sn-1 position of sn-glycerol 3-phosphate to form 1-acyl-sn-glycerol 3-phosphate (lysophosphatidic acid or LPA). Third, the enzyme 1-acyl-sn-glycerol-3-phosphate acyltransferase converts LPA into phosphatidic acid (PA or 1,2-diacyl-sn-glycerol 3-phosphate) by esterifying an acyl-group to the sn-2 position of the glycerol backbone. PA is then transferred to the inner mitochondrial membrane to continue cardiolipin synthesis. Fourth, magnesium-dependent phosphatidate cytidylyltransferase catalyzes the conversion of PA into CDP-diacylglycerol. Fifth, CDP-diacylglycerol--glycerol-3-phosphate 3-phosphatidyltransferase synthesizes phosphatidylglycerophosphate (PGP). Sixth, phosphatidylglycerophosphatase and protein-tyrosine phosphatase dephosphorylates PGP to form phosphatidylglycerol (PG). Last, cardiolipin synthase catalyzes the synthesis of cardiolipin by transferring a phosphatidyl group from a second CDP-diacylglycerol to PG. It requires a divalent metal cation cofactor. Newly synthesized cardiolipins undergo remodeling, a process carried out by the enzyme tafazzin. A mutated tafazzin gene disrupts this post-synthetic remodeling and causes Barth syndrome (BTHS), an X-linked human disease (PMID: 16973164). BTHS patients seem to lack acyl specificity and consequently, many potential cardiolipin species can exist (PMID: 16226238).

Reactions:
1. NADH + Dihydroxyacetone phosphate + Hydrogen Ion => NAD + Glycerol 3-phosphate; catalyst: Glycerol-3-phosphate dehydrogenase [NAD(+)], cytoplasmic (GPD1)
2. Isododecanoyl-CoA + Glycerol 3-phosphate => Coenzyme A + LPA(i-12:0/0:0); catalyst: Glycerol-3-phosphate acyltransferase 1, mitochondrial (GPAM)
3. LPA(i-12:0/0:0) + Isononadecanoyl-CoA => Coenzyme A + PA(i-12:0/i-19:0); catalyst: 1-acyl-sn-glycerol-3-phosphate acyltransferase epsilon (AGPAT5)
4. Cytidine triphosphate + PA(i-12:0/i-19:0) => CDP-DG(i-12:0/i-19:0) + Pyrophosphate; catalyst: Phosphatidate cytidylyltransferase 2 (CDS2); EC 2.7.7.41
5. CDP-DG(i-12:0/i-19:0) + Glycerol 3-phosphate => Cytidine monophosphate + PGP(i-12:0/i-19:0); catalyst: CDP-diacylglycerol--glycerol-3-phosphate 3-phosphatidyltransferase, mitochondrial (PGS1); EC 2.7.8.5
6. Water + PGP(i-12:0/i-19:0) => PG(i-12:0/i-19:0) + Phosphate; catalyst: Phosphatidylglycerophosphatase and protein-tyrosine phosphatase 1 (PTPMT1)
7. PG(i-12:0/i-19:0) + CDP-DG(a-25:0/a-21:0) => Cytidine monophosphate + CL(i-12:0/i-19:0/a-25:0/a-21:0); catalyst: Cardiolipin synthase (CRLS1)

Linked pathways:
Glycolysis via Dihydroxyacetone phosphate

Proteins:
Phosphatidate cytidylyltransferase 2 (CDS2, O95674); Cardiolipin synthase (CRLS1, Q9UJA2); CDP-diacylglycerol--glycerol-3-phosphate 3-phosphatidyltransferase, mitochondrial (PGS1, Q32NB8); Glycerol-3-phosphate acyltransferase 1, mitochondrial (GPAM, Q9HCL2); Glycerol-3-phosphate dehydrogenase [NAD(+)], cytoplasmic (GPD1, P21695); Phosphatidylglycerophosphatase and protein-tyrosine phosphatase 1 (PTPMT1, Q8WUK0); 1-acyl-sn-glycerol-3-phosphate acyltransferase epsilon (AGPAT5, Q9NUQ2)

Metabolites:
CDP-DG(a-25:0/a-21:0); CDP-DG(i-12:0/i-19:0); CL(i-12:0/i-19:0/a-25:0/a-21:0); Coenzyme A; Cytidine monophosphate; Cytidine triphosphate; Dihydroxyacetone phosphate; Glycerol 3-phosphate; Hydrogen Ion; Isododecanoyl-CoA; Isononadecanoyl-CoA; LPA(i-12:0/0:0); NAD; NADH; PA(i-12:0/i-19:0); PG(i-12:0/i-19:0); PGP(i-12:0/i-19:0); Phosphate; Pyrophosphate; Water

References:
PMID 16678169, PMID 21173190, PMID 22409430, PMID 18238778, PMID 16460752, PMID 24549054, PMID 7772607, PMID 14702039, PMID 17974005